lane122s000521_bin.2.p (franciscozorrilla/soil_auxo): Glycerolipid metabolism
Organism: an organism or community that the file does not name
3 reactions and 4 genes.
The model file names no subsystems; reactions are grouped by the subsystem or pathway that their identifiers have in BiGG, VMH, KEGG or MetaCyc, so a group may be only a fragment of its pathway.

1. Alcohol dehydrogenase  glycerol  NADP, EC 1.1.1.2, 1.1.1.21, 1.1.1.372, 1.1.1.72
   D-Glyceraldehyde + H+ + NADPH <=> Glycerol + NADP+  (cytosol)
   Genes: NODE_3_length_467404_cov_12_136510_365

2. Dihydroxyacetone kinase, EC 2.7.1.29
   ATP + Dihydroxyacetone => ADP + Dihydroxyacetone phosphate + H+  (cytosol)
   Genes: NODE_11_length_225616_cov_11_123393_198 or NODE_2_length_593459_cov_11_790907_251

3. D-Glyceraldehyde dehydrogenase, EC 1.2.1.3
   D-Glyceraldehyde + H2O + NAD+ => (R)-Glycerate + 2 H+ + NADH  (cytosol)
   Genes: NODE_8_length_257819_cov_11_309069_246

Genes: NODE_3_length_467404_cov_12_136510_365, NODE_11_length_225616_cov_11_123393_198, NODE_2_length_593459_cov_11_790907_251, NODE_8_length_257819_cov_11_309069_246